# Mycolic acid biosynthesis - Streptococcus pyogenes MGAS9429 (serotype M12)
KEGG pathway spk00074
Organism: Streptococcus pyogenes MGAS9429 (serotype M12) (Prokaryotes > Bacteria > Bacilli > Streptococcus)
Genes are placed on KEGG's reference pathway by orthology. The organism may not use every step.
Class: Metabolism > Lipid metabolism

Mycolic acids are alpha-alkyl, beta-hydroxy long-chain fatty acids, which are essential components of the cell walls of mycobacteria and related bacteria such as Nocardia and Rhodococcus. The structures of mycolic acids are composed of a meromycolic chain and an alpha-branch. Functional groups and carbon chain lengths vary depending on the genus, species and strain levels of bacteria. Corynebacteria also synthesize mycolic acids, called corynomycolic acids, which are shorter and less modified than mycobacterial mycolic acids. In mycobacteria, the biosynthetic pathway starts with de novo synthesis and elongation of fatty acids by FAS I and FAS II, respectively. FAS II products undergo further elongation, desaturation and modification to produce meromycolic acids, while carboxylation of very-long-chain acyl-CoA further elongated by FAS I yields carboxyacyl-CoA (alpha-branch). Mycolic beta-ketoester formed by condensation of the activated meromycolic chain and the carboxylated acyl chain, upon reduction, leads to the mature mycolate, TMM (trehalose monomycolate). Mycolyltransferase (Ag85) then catalyzes the transfer of a mycolate from TMM to the cell wall arabinogalactan and to other TMMs to form mAGP and TDM (trehalose dimycolate), respectively.

Reactions:
- Malonyl-CoA + Acyl-carrier protein => Malonyl-[acyl-carrier protein]. Malonyl-CoA + Acyl-carrier protein <=> CoA + Malonyl-[acyl-carrier protein] (R01626, EC 2.3.1.39). Catalysed by [acyl-carrier-protein] S-malonyltransferase: fabD (MGAS9429_Spy1493).
- Apo-[acyl-carrier protein] => Acyl-carrier protein. CoA + Apo-[acyl-carrier protein] <=> Adenosine 3',5'-bisphosphate + Acyl-carrier protein (R01625, EC 2.7.8.7). Catalysed by holo-[acyl-carrier protein] synthase: alr (MGAS9429_Spy1537).

Other genes on the map:
- acpP2 (MGAS9429_Spy0021): acyl-carrier protein [K02078]
- acpP (MGAS9429_Spy1495): acyl-carrier protein [K02078]
